One subsystem of ecModel_batch (SysBioChalmers/EnzymeConstrained_humanModels), a genome-scale metabolic model of Homo sapiens: 8 reactions and 6 genes.

reaction | equation | compartment | EC | gene rule | PMID
HMR_6396 | dehydroascorbic acid + NADPH → ascorbate + NADP+ | cytosol | - | GLRX2 or GLRX | -
(arm) | D-glucurono-6,3-lactone + 2 H2O + NAD+ → pmet_HMR_8349 | cytosol | - | ALDH3A2 or ALDH1B1 or ALDH9A1 or ALDH7A1 | -
(No1) | 7.9365e-05 prot_P51648 [extracellular] + pmet_HMR_8349 [cytosol] → D-glucarate [cytosol] + 3 H+ [cytosol] + NADH [cytosol] | several | - | ALDH3A2 | -
(No2) | 7.9365e-05 prot_P30837 [extracellular] + pmet_HMR_8349 [cytosol] → D-glucarate [cytosol] + 3 H+ [cytosol] + NADH [cytosol] | several | - | ALDH1B1 | -
(No3) | 7.9365e-05 prot_P49189 [extracellular] + pmet_HMR_8349 [cytosol] → D-glucarate [cytosol] + 3 H+ [cytosol] + NADH [cytosol] | several | - | ALDH9A1 | -
(No4) | 7.9365e-05 prot_P49419 [extracellular] + pmet_HMR_8349 [cytosol] → D-glucarate [cytosol] + 3 H+ [cytosol] + NADH [cytosol] | several | - | ALDH7A1 | -
HMR_8345 | D-glucurono-6,3-lactone + H2O → glucuronate + H+ | endoplasmic reticulum | - | - | -
(reversible) | glucuronate + H+ → D-glucurono-6,3-lactone + H2O | endoplasmic reticulum | - | - | -

Genes: GLRX2, GLRX, ALDH3A2, ALDH1B1, ALDH9A1, ALDH7A1

Subsystem: Ascorbate and aldarate metabolism